One subsystem of BU (cumbof/muODE), a genome-scale metabolic model of an organism or community that the file does not name: 3 reactions and 2 genes.

reaction | equation | compartment | EC | gene rule | PMID
ATP:L-glutamate 5-phosphotransferase | ATP + L-Glutamate ⇌ ADP + L-Glutamyl 5-phosphate | cytosol | 2.7.2.11 | CP102263_1_476 | -
L-glutamate-5-semialdehyde:NADP+ 5-oxidoreductase (phosphorylating) | H+ + NADPH + L-Glutamyl 5-phosphate → Phosphate + NADP + L-Glutamate5-semialdehyde | cytosol | 1.2.1.41 | CP102263_1_477 | -
(S)-4-Amino-5-oxopentanoate:NADP+ 5-oxidoreductase | NADPH + L-Glutamyl 1-phosphate → Phosphate + NADP + L-Glutamate1-semialdehyde | cytosol | 1.2.1.41 | CP102263_1_477 | -

Genes: CP102263_1_476, CP102263_1_477

Subsystem: L-proline biosynthesis I